AGORA2 Escherichia coli G58 1: Transport, periplasmatic (part 5 of 6)
Organism: Escherichia coli G58 1
1150 reactions.

766. manganese transport in via proton symport, periplasmatic
   proton [periplasm] + Mn2+ [periplasm] -> proton [cytosol] + Mn2+ [cytosol]

767. D-Mannitol diffusion extracellular to periplasm
   D-Mannitol [extracellular space] <-> D-Mannitol [periplasm]

768. mannitol transport via PEP:Pyr PTS, periplasmatic
   D-Mannitol [periplasm] + Phosphoenolpyruvate [cytosol] -> D-Mannitol 1-phosphate [cytosol] + Pyruvate [cytosol]

769. 3-(n-Morpholino)Propanesulfonic Acid diffusion extracellular to periplasm
   3-(n-Morpholino)Propanesulfonic Acid [extracellular space] <-> 3-(n-Morpholino)Propanesulfonic Acid [periplasm]

770. MOPS transport via ABC system, periplasmatic
   ATP [cytosol] + Water [cytosol] + 3-(n-Morpholino)Propanesulfonic Acid [periplasm] -> ADP [cytosol] + proton [cytosol] + 3-(n-Morpholino)Propanesulfonic Acid [cytosol] + hydrogenphosphate [cytosol]

771. Menaquinone 7 secretion, periplasmatic
   Menaquinone 7 [cytosol] -> Menaquinone 7 [periplasm]

772. Menaquinone 7 diffusion extracellular to periplasm
   Menaquinone 7 [extracellular space] <-> Menaquinone 7 [periplasm]

773. Morphine 3-Glucuronide diffusion extracellular to periplasm
   Morphine 3-Glucuronide [extracellular space] <-> Morphine 3-Glucuronide [periplasm]

774. Glucuronate transport in via proton symport Morphine 3-Glucuronide, periplasmatic
   proton [periplasm] + Morphine 3-Glucuronide [periplasm] -> proton [cytosol] + Morphine 3-Glucuronide [cytosol]

775. Morphine 6-Glucuronide diffusion extracellular to periplasm
   Morphine 6-Glucuronide [extracellular space] <-> Morphine 6-Glucuronide [periplasm]

776. Glucuronate transport in via proton symport Morphine 6-Glucuronide, periplasmatic
   proton [periplasm] + Morphine 6-Glucuronide [periplasm] -> proton [cytosol] + Morphine 6-Glucuronide [cytosol]

777. beta-glucuronidase reaction product export Morphine, periplasmatic
   Morphine [cytosol] -> Morphine [periplasm]

778. Morphine diffusion extracellular to periplasm
   Morphine [extracellular space] <-> Morphine [periplasm]

779. methanesulfonate diffusion extracellular to periplasm
   methanesulfonate [extracellular space] <-> methanesulfonate [periplasm]

780. methanesulfonate transport via ABC system (periplasm), periplasmatic
   ATP [cytosol] + Water [cytosol] + methanesulfonate [periplasm] -> ADP [cytosol] + proton [cytosol] + methanesulfonate [cytosol] + hydrogenphosphate [cytosol]

781. Transport of Thf, Extracellular , periplasmatic
   5-Methyltetrahydrofolate [cytosol] -> 5-Methyltetrahydrofolate [periplasm]

782. Metronidazole Beta-D-Glucuronide diffusion extracellular to periplasm
   Metronidazole Beta-D-Glucuronide [extracellular space] <-> Metronidazole Beta-D-Glucuronide [periplasm]

783. Glucuronate transport in via proton symport Metronidazole Beta-D-Glucuronide, periplasmatic
   proton [periplasm] + Metronidazole Beta-D-Glucuronide [periplasm] -> proton [cytosol] + Metronidazole Beta-D-Glucuronide [cytosol]

784. beta-glucuronidase reaction product export Metronidazole, periplasmatic
   Metronidazole [cytosol] -> Metronidazole [periplasm]

785. Metronidazole diffusion extracellular to periplasm
   Metronidazole [extracellular space] <-> Metronidazole [periplasm]

786. Sodium diffusion extracellular to periplasm
   Sodium [extracellular space] <-> Sodium [periplasm]

787. Nicotinic acid transport by proton symport reversible, periplasmatic
   proton [cytosol] + Nicotinate [cytosol] <-> proton [periplasm] + Nicotinate [periplasm]

788. Nicotinate diffusion extracellular to periplasm
   Nicotinate [extracellular space] <-> Nicotinate [periplasm]

789. Sodium Proton Antiporter (H:Na Is 1:1), periplasmatic
   proton [periplasm] + Sodium [cytosol] <-> proton [cytosol] + Sodium [periplasm]

790. Nicotinamide transport by proton symport reversible, periplasmatic
   proton [cytosol] + Nicotinamide [cytosol] <-> proton [periplasm] + Nicotinamide [periplasm]

791. Nicotinamide diffusion extracellular to periplasm
   Nicotinamide [extracellular space] <-> Nicotinamide [periplasm]

792. Nitrosochloramphenicol diffusion extracellular to periplasm
   Nitrosochloramphenicol [extracellular space] <-> Nitrosochloramphenicol [periplasm]

793. Transport of Ammonium ion, periplasmatic
   Ammonium [periplasm] <-> Ammonium [cytosol]

794. Ammonium diffusion extracellular to periplasm
   Ammonium [extracellular space] <-> Ammonium [periplasm]

795. NMN diffusion extracellular to periplasm
   NMN [extracellular space] <-> NMN [periplasm]

796. NMN permease, periplasmatic
   NMN [periplasm] -> NMN [cytosol]

797. Nitrite diffusion extracellular to periplasm
   Nitrite [extracellular space] <-> Nitrite [periplasm]

798. nitrite transport in via proton symport, irreversible, periplasmatic
   proton [periplasm] + Nitrite [periplasm] -> proton [cytosol] + Nitrite [cytosol]

799. nitrate transport in via nitrite antiport, periplasmatic
   Nitrite [cytosol] + Nitrate [periplasm] -> Nitrite [periplasm] + Nitrate [cytosol]

800. Nitrate diffusion extracellular to periplasm
   Nitrate [extracellular space] <-> Nitrate [periplasm]

801. nitrate transport via ABC system, periplasmatic, EC 3.6.3.26
   ATP [cytosol] + Water [cytosol] + Nitrate [periplasm] -> ADP [cytosol] + proton [cytosol] + Nitrate [cytosol] + hydrogenphosphate [cytosol]

802. Nisoldipine (M5) Glucuronide diffusion extracellular to periplasm
   Nisoldipine (M5) Glucuronide [extracellular space] <-> Nisoldipine (M5) Glucuronide [periplasm]

803. Glucuronate transport in via proton symport Nisoldipine (M5) Glucuronide, periplasmatic
   proton [periplasm] + Nisoldipine (M5) Glucuronide [periplasm] -> proton [cytosol] + Nisoldipine (M5) Glucuronide [cytosol]

804. beta-glucuronidase reaction product export Nisoldipine (M5), periplasmatic
   Nisoldipine (M5) [cytosol] -> Nisoldipine (M5) [periplasm]

805. Nisoldipine (M5) diffusion extracellular to periplasm
   Nisoldipine (M5) [extracellular space] <-> Nisoldipine (M5) [periplasm]

806. Norverapamil Glucuronide diffusion extracellular to periplasm
   Norverapamil Glucuronide [extracellular space] <-> Norverapamil Glucuronide [periplasm]

807. Glucuronate transport in via proton symport Norverapamil Glucuronide, periplasmatic
   proton [periplasm] + Norverapamil Glucuronide [periplasm] -> proton [cytosol] + Norverapamil Glucuronide [cytosol]

808. Norverapamil diffusion extracellular to periplasm
   Norverapamil [extracellular space] <-> Norverapamil [periplasm]

809. Nitrazepam, Benzalin, Neozepam diffusion extracellular to periplasm
   Nitrazepam, Benzalin, Neozepam [extracellular space] <-> Nitrazepam, Benzalin, Neozepam [periplasm]

810. N-Hydroxylated Phenacetin Glucuronide diffusion extracellular to periplasm
   N-Hydroxylated Phenacetin Glucuronide [extracellular space] <-> N-Hydroxylated Phenacetin Glucuronide [periplasm]

811. Glucuronate transport in via proton symport N-Hydroxylated Phenacetin Glucuronide, periplasmatic
   N-Hydroxylated Phenacetin Glucuronide [periplasm] + proton [periplasm] -> N-Hydroxylated Phenacetin Glucuronide [cytosol] + proton [cytosol]

812. beta-glucuronidase reaction product export N-Hydroxylated Phenacetin, periplasmatic
   N-Hydroxylated Phenacetin [cytosol] -> N-Hydroxylated Phenacetin [periplasm]

813. N-Hydroxylated Phenacetin diffusion extracellular to periplasm
   N-Hydroxylated Phenacetin [extracellular space] <-> N-Hydroxylated Phenacetin [periplasm]

814. O2 transport in via diffusion, periplasmatic
   O2 [periplasm] -> O2 [cytosol]

815. O2 diffusion extracellular to periplasm
   O2 [extracellular space] <-> O2 [periplasm]

816. octadecanoate (n-C18:0) diffusion extracellular to periplasm
   octadecanoate (n-C18:0) [extracellular space] <-> octadecanoate (n-C18:0) [periplasm]

817. Octadecanoate transport via proton symport, periplasmatic
   proton [periplasm] + octadecanoate (n-C18:0) [periplasm] -> proton [cytosol] + octadecanoate (n-C18:0) [cytosol]

818. O-Desmethylepigalantamine Glucuronide diffusion extracellular to periplasm
   O-Desmethylepigalantamine Glucuronide [extracellular space] <-> O-Desmethylepigalantamine Glucuronide [periplasm]

819. Glucuronate transport in via proton symport O-Desmethylepigalantamine Glucuronide, periplasmatic
   proton [periplasm] + O-Desmethylepigalantamine Glucuronide [periplasm] -> proton [cytosol] + O-Desmethylepigalantamine Glucuronide [cytosol]

820. beta-glucuronidase reaction product export O-Desmethylepigalantamine, periplasmatic
   O-Desmethylepigalantamine [cytosol] -> O-Desmethylepigalantamine [periplasm]

821. O-Desmethylepigalantamine diffusion extracellular to periplasm
   O-Desmethylepigalantamine [extracellular space] <-> O-Desmethylepigalantamine [periplasm]

822. O-Desmethylgalantamine Glucuronide diffusion extracellular to periplasm
   O-Desmethylgalantamine Glucuronide [extracellular space] <-> O-Desmethylgalantamine Glucuronide [periplasm]

823. Glucuronate transport in via proton symport O-Desmethylgalantamine Glucuronide, periplasmatic
   proton [periplasm] + O-Desmethylgalantamine Glucuronide [periplasm] -> proton [cytosol] + O-Desmethylgalantamine Glucuronide [cytosol]

824. beta-glucuronidase reaction product export O-Desmethylgalantamine, periplasmatic
   O-Desmethylgalantamine [cytosol] -> O-Desmethylgalantamine [periplasm]

825. O-Desmethylgalantamine diffusion extracellular to periplasm
   O-Desmethylgalantamine [extracellular space] <-> O-Desmethylgalantamine [periplasm]

826. Etravarine Monohydroxylated Glucuronide (M7) diffusion extracellular to periplasm
   Etravarine Monohydroxylated Glucuronide (M7) [extracellular space] <-> Etravarine Monohydroxylated Glucuronide (M7) [periplasm]

827. Glucuronate transport in via proton symport Etravarine Monohydroxylated Glucuronide (M7), periplasmatic
   proton [periplasm] + Etravarine Monohydroxylated Glucuronide (M7) [periplasm] -> proton [cytosol] + Etravarine Monohydroxylated Glucuronide (M7) [cytosol]

828. beta-glucuronidase reaction product export Etravarine Monohydroxylated (M1  M2  M3), periplasmatic
   Etravarine Monohydroxylated (M1, M2, M3) [cytosol] -> Etravarine Monohydroxylated (M1, M2, M3) [periplasm]

829. Etravarine Monohydroxylated (M1, M2, M3) diffusion extracellular to periplasm
   Etravarine Monohydroxylated (M1, M2, M3) [extracellular space] <-> Etravarine Monohydroxylated (M1, M2, M3) [periplasm]

830. Phenobarbital O-Glucuronide diffusion extracellular to periplasm
   Phenobarbital O-Glucuronide [extracellular space] <-> Phenobarbital O-Glucuronide [periplasm]

831. Glucuronate transport in via proton symport Phenobarbital O-Glucuronide, periplasmatic
   proton [periplasm] + Phenobarbital O-Glucuronide [periplasm] -> proton [cytosol] + Phenobarbital O-Glucuronide [cytosol]

832. beta-glucuronidase reaction product export P-Hydroxyphenobarbital, periplasmatic
   P-Hydroxyphenobarbital [cytosol] -> P-Hydroxyphenobarbital [periplasm]

833. P-Hydroxyphenobarbital diffusion extracellular to periplasm
   P-Hydroxyphenobarbital [extracellular space] <-> P-Hydroxyphenobarbital [periplasm]

834. Oxalate secretion by diffusion, periplasmatic
   oxalate(2-) [cytosol] -> oxalate(2-) [periplasm]

835. oxalate(2-) diffusion extracellular to periplasm
   oxalate(2-) [extracellular space] <-> oxalate(2-) [periplasm]

836. phenylacetate diffusion extracellular to periplasm
   phenylacetate [extracellular space] <-> phenylacetate [periplasm]

837. phenylacetate transport in via proton symporter, periplasmatic
   proton [periplasm] + phenylacetate [periplasm] <-> proton [cytosol] + phenylacetate [cytosol]

838. Lead diffusion extracellular to periplasm
   Lead [extracellular space] <-> Lead [periplasm]

839. Lead (Pb+2) ABC transporter, periplasmatic
   ATP [cytosol] + Water [cytosol] + Lead [cytosol] -> ADP [cytosol] + proton [cytosol] + Lead [periplasm] + hydrogenphosphate [cytosol]

840. p-Cresol diffusion extracellular to periplasm
   p-Cresol [extracellular space] <-> p-Cresol [periplasm]

841. p-cresol transport via proton symport, periplasmatic
   proton [periplasm] + p-Cresol [periplasm] <-> proton [cytosol] + p-Cresol [cytosol]

842. Protoheme diffusion extracellular to periplasm
   Protoheme [extracellular space] <-> Protoheme [periplasm]

843. Heme transport via ABC system, periplasmatic
   ATP [cytosol] + Water [cytosol] + Protoheme [periplasm] -> ADP [cytosol] + proton [cytosol] + Protoheme [cytosol] + hydrogenphosphate [cytosol]

844. L-phenylalanine diffusion extracellular to periplasm
   L-phenylalanine [extracellular space] <-> L-phenylalanine [periplasm]

845. L-phenylalanine transport via proton symport, periplasmatic
   proton [periplasm] + L-phenylalanine [periplasm] -> proton [cytosol] + L-phenylalanine [cytosol]

846. Transport of L-Phenylalanine  via Diffusion, periplasmatic
   L-phenylalanine [periplasm] <-> L-phenylalanine [cytosol]

847. 3-(3-Hydroxyphenyl)Propionate Glucuronide diffusion extracellular to periplasm
   3-(3-Hydroxyphenyl)Propionate Glucuronide [extracellular space] <-> 3-(3-Hydroxyphenyl)Propionate Glucuronide [periplasm]

848. Glucuronate transport in via proton symport 3-(3-Hydroxyphenyl)Propionate Glucuronide, periplasmatic
   proton [periplasm] + 3-(3-Hydroxyphenyl)Propionate Glucuronide [periplasm] -> proton [cytosol] + 3-(3-Hydroxyphenyl)Propionate Glucuronide [cytosol]

849. beta-glucuronidase reaction product export 3-(3-hydroxyphenyl)propionate, periplasmatic
   p-hydroxyphenylpropionic acid [cytosol] -> p-hydroxyphenylpropionic acid [periplasm]

850. p-hydroxyphenylpropionic acid diffusion extracellular to periplasm
   p-hydroxyphenylpropionic acid [extracellular space] <-> p-hydroxyphenylpropionic acid [periplasm]

851. Phenacetin Glucuronide diffusion extracellular to periplasm
   Phenacetin Glucuronide [extracellular space] <-> Phenacetin Glucuronide [periplasm]

852. Glucuronate transport in via proton symport Phenacetin Glucuronide, periplasmatic
   proton [periplasm] + Phenacetin Glucuronide [periplasm] -> proton [cytosol] + Phenacetin Glucuronide [cytosol]

853. Pimelate diffusion extracellular to periplasm
   Pimelate [extracellular space] <-> Pimelate [periplasm]

854. pimelate transport via diffusion, reversible, periplasmatic
   Pimelate [periplasm] <-> Pimelate [cytosol]

855. phosphate transport via ABC system, periplasmatic
   ATP [cytosol] + Water [cytosol] + hydrogenphosphate [periplasm] -> ADP [cytosol] + proton [cytosol] + 2 hydrogenphosphate [cytosol]

856. PIt6b irreversible, periplasmatic
   proton [periplasm] + hydrogenphosphate [periplasm] -> proton [cytosol] + hydrogenphosphate [cytosol]

857. PIt7ir, periplasmatic
   3 Sodium [periplasm] + hydrogenphosphate [periplasm] -> 3 Sodium [cytosol] + hydrogenphosphate [cytosol]

858. hydrogenphosphate diffusion extracellular to periplasm
   hydrogenphosphate [extracellular space] <-> hydrogenphosphate [periplasm]

859. (R)-Pantothenate diffusion extracellular to periplasm
   (R)-Pantothenate [extracellular space] <-> (R)-Pantothenate [periplasm]

860. Pantothenate sodium symporter, periplasmatic
   Sodium [periplasm] + (R)-Pantothenate [periplasm] -> Sodium [cytosol] + (R)-Pantothenate [cytosol]

861. Propionate transport via proton symport reversible, periplasmatic
   proton [cytosol] + Propionate [cytosol] <-> proton [periplasm] + Propionate [periplasm]

862. propionate diffusion extracellular to periplasm
   Propionate [extracellular space] <-> Propionate [periplasm]

863. Diphosphate exporter, periplasmatic
   Diphosphate [cytosol] -> Diphosphate [periplasm]

864. Diphosphate diffusion extracellular to periplasm
   Diphosphate [extracellular space] <-> Diphosphate [periplasm]

865. Phenylpropanoate diffusion extracellular to periplasm
   Phenylpropanoate [extracellular space] <-> Phenylpropanoate [periplasm]

866. 3-phenylpropionate transport via proton symport, reversible, periplasmatic
   proton [periplasm] + Phenylpropanoate [periplasm] <-> proton [cytosol] + Phenylpropanoate [cytosol]

867. Probenecid Acyl Beta-D-Glucuronide diffusion extracellular to periplasm
   Probenecid Acyl Beta-D-Glucuronide [extracellular space] <-> Probenecid Acyl Beta-D-Glucuronide [periplasm]

868. Glucuronate transport in via proton symport Probenecid Acyl Beta-D-Glucuronide, periplasmatic
   proton [periplasm] + Probenecid Acyl Beta-D-Glucuronide [periplasm] -> proton [cytosol] + Probenecid Acyl Beta-D-Glucuronide [cytosol]

869. beta-glucuronidase reaction product export Probenecid, periplasmatic
   Probenecid [cytosol] -> Probenecid [periplasm]

870. Probenecid diffusion extracellular to periplasm
   Probenecid [extracellular space] <-> Probenecid [periplasm]

871. Prontosil Glucuronide diffusion extracellular to periplasm
   Prontosil Glucuronide [extracellular space] <-> Prontosil Glucuronide [periplasm]

872. Glucuronate transport in via proton symport Prontosil Glucuronide, periplasmatic
   proton [periplasm] + Prontosil Glucuronide [periplasm] -> proton [cytosol] + Prontosil Glucuronide [cytosol]

873. beta-glucuronidase reaction product export Prontosil, periplasmatic
   Prontosil [cytosol] -> Prontosil [periplasm]

874. Prontosil diffusion extracellular to periplasm
   Prontosil [extracellular space] <-> Prontosil [periplasm]

875. Propranolol Glucuronide diffusion extracellular to periplasm
   Propranolol Glucuronide [extracellular space] <-> Propranolol Glucuronide [periplasm]

876. Glucuronate transport in via proton symport Propranolol Glucuronide, periplasmatic
   proton [periplasm] + Propranolol Glucuronide [periplasm] -> proton [cytosol] + Propranolol Glucuronide [cytosol]

877. beta-glucuronidase reaction product export Propranolol, periplasmatic
   Propranolol [cytosol] -> Propranolol [periplasm]

878. Propranolol diffusion extracellular to periplasm
   Propranolol [extracellular space] <-> Propranolol [periplasm]

879. L-proline diffusion extracellular to periplasm
   L-proline [extracellular space] <-> L-proline [periplasm]

880. Transport of Proline via Pat4, periplasmatic
   L-proline [periplasm] <-> L-proline [cytosol]

881. L-proline transport via ABC system, periplasmatic
   ATP [cytosol] + Water [cytosol] + L-proline [periplasm] -> ADP [cytosol] + proton [cytosol] + hydrogenphosphate [cytosol] + L-proline [cytosol]

882. L proline transport in via proton symport, periplasmatic
   proton [periplasm] + L-proline [periplasm] -> proton [cytosol] + L-proline [cytosol]

883. Na+/Proline-L Symporter, periplasmatic
   Sodium [periplasm] + L-proline [periplasm] -> Sodium [cytosol] + L-proline [cytosol]

884. Paroxetine Mii Glucuronide diffusion extracellular to periplasm
   Paroxetine Mii Glucuronide [extracellular space] <-> Paroxetine Mii Glucuronide [periplasm]

885. Glucuronate transport in via proton symport Paroxetine Mii Glucuronide, periplasmatic
   proton [periplasm] + Paroxetine Mii Glucuronide [periplasm] -> proton [cytosol] + Paroxetine Mii Glucuronide [cytosol]

886. beta-glucuronidase reaction product export Paroxetine Mii, periplasmatic
   Paroxetine Mii [cytosol] -> Paroxetine Mii [periplasm]

887. Paroxetine Mii diffusion extracellular to periplasm
   Paroxetine Mii [extracellular space] <-> Paroxetine Mii [periplasm]

888. Paroxetine Mi Glucuronide diffusion extracellular to periplasm
   Paroxetine Mi Glucuronide [extracellular space] <-> Paroxetine Mi Glucuronide [periplasm]

889. Glucuronate transport in via proton symport Paroxetine Mi Glucuronide, periplasmatic
   proton [periplasm] + Paroxetine Mi Glucuronide [periplasm] -> proton [cytosol] + Paroxetine Mi Glucuronide [cytosol]

890. beta-glucuronidase reaction product export Paroxetine Mi, periplasmatic
   Paroxetine Mi [cytosol] -> Paroxetine Mi [periplasm]

891. Paroxetine Mi diffusion extracellular to periplasm
   Paroxetine Mi [extracellular space] <-> Paroxetine Mi [periplasm]

892. pitavastatin-glucuronide diffusion extracellular to periplasm
   pitavastatin-glucuronide [extracellular space] <-> pitavastatin-glucuronide [periplasm]

893. Glucuronate transport in via proton symport pitavastatin-glucuronide, periplasmatic
   proton [periplasm] + pitavastatin-glucuronide [periplasm] -> proton [cytosol] + pitavastatin-glucuronide [cytosol]

894. beta-glucuronidase reaction product export pitavastatin, periplasmatic
   pitavastatin [cytosol] -> pitavastatin [periplasm]

895. pitavastatin diffusion extracellular to periplasm
   pitavastatin [extracellular space] <-> pitavastatin [periplasm]

896. pravastatin glucuronide diffusion extracellular to periplasm
   pravastatin glucuronide [extracellular space] <-> pravastatin glucuronide [periplasm]

897. Glucuronate transport in via proton symport pravastatin glucuronide, periplasmatic
   proton [periplasm] + pravastatin glucuronide [periplasm] -> proton [cytosol] + pravastatin glucuronide [cytosol]

898. beta-glucuronidase reaction product export pravastatin, periplasmatic
   pravastatin [cytosol] -> pravastatin [periplasm]

899. pravastatin diffusion extracellular to periplasm
   pravastatin [extracellular space] <-> pravastatin [periplasm]

900. Pyridoxamine diffusion extracellular to periplasm
   Pyridoxamine [extracellular space] <-> Pyridoxamine [periplasm]

901. Pyridoxamine transport via ECF transporter, periplasmatic
   ATP [cytosol] + Water [cytosol] + Pyridoxamine [periplasm] -> ADP [cytosol] + proton [cytosol] + hydrogenphosphate [cytosol] + Pyridoxamine [cytosol]

902. Pyridoxine diffusion extracellular to periplasm
   Pyridoxine [extracellular space] <-> Pyridoxine [periplasm]

903. Pyridoxine transport via ECF transporter, periplasmatic
   ATP [cytosol] + Water [cytosol] + Pyridoxine [periplasm] -> ADP [cytosol] + proton [cytosol] + hydrogenphosphate [cytosol] + Pyridoxine [cytosol]

904. Pyridoxal diffusion extracellular to periplasm
   Pyridoxal [extracellular space] <-> Pyridoxal [periplasm]

905. Pyridoxal transport via ECF transporter, periplasmatic
   ATP [cytosol] + Water [cytosol] + Pyridoxal [periplasm] -> ADP [cytosol] + proton [cytosol] + hydrogenphosphate [cytosol] + Pyridoxal [cytosol]

906. Lactam N-Glucuronide Of R406 diffusion extracellular to periplasm
   Lactam N-Glucuronide Of R406 [extracellular space] <-> Lactam N-Glucuronide Of R406 [periplasm]

907. Glucuronate transport in via proton symport Lactam N-Glucuronide Of R406, periplasmatic
   proton [periplasm] + Lactam N-Glucuronide Of R406 [periplasm] -> proton [cytosol] + Lactam N-Glucuronide Of R406 [cytosol]

908. beta-glucuronidase reaction product export R406, periplasmatic
   R406 [cytosol] -> R406 [periplasm]

909. R406 diffusion extracellular to periplasm
   R406 [extracellular space] <-> R406 [periplasm]

910. Glucuronide R529 diffusion extracellular to periplasm
   Glucuronide R529 [extracellular space] <-> Glucuronide R529 [periplasm]

911. Glucuronate transport in via proton symport Glucuronide R529, periplasmatic
   proton [periplasm] + Glucuronide R529 [periplasm] -> proton [cytosol] + Glucuronide R529 [cytosol]

912. beta-glucuronidase reaction product export R529, periplasmatic
   R529 [cytosol] -> R529 [periplasm]

913. R529 diffusion extracellular to periplasm
   R529 [extracellular space] <-> R529 [periplasm]

914. R788 (Fostamatinib) diffusion extracellular to periplasm
   R788 (Fostamatinib) [extracellular space] <-> R788 (Fostamatinib) [periplasm]

915. regorafenib-N-?î?Ö-glucuronide diffusion extracellular to periplasm
   regorafenib-N-ß-glucuronide [extracellular space] <-> regorafenib-N-ß-glucuronide [periplasm]

916. Glucuronate transport in via proton symport regorafenib-glucuronide, periplasmatic
   proton [periplasm] + regorafenib-N-ß-glucuronide [periplasm] -> proton [cytosol] + regorafenib-N-ß-glucuronide [cytosol]

917. beta-glucuronidase reaction product export regorafenib, periplasmatic
   Regorafenib [cytosol] -> Regorafenib [periplasm]

918. Regorafenib diffusion extracellular to periplasm
   Regorafenib [extracellular space] <-> Regorafenib [periplasm]

919. Repaglinide Acyl-Beta-D-Glucuronide diffusion extracellular to periplasm
   Repaglinide Acyl-Beta-D-Glucuronide [extracellular space] <-> Repaglinide Acyl-Beta-D-Glucuronide [periplasm]

920. Glucuronate transport in via proton symport Repaglinide Acyl-Beta-D-Glucuronide, periplasmatic
   proton [periplasm] + Repaglinide Acyl-Beta-D-Glucuronide [periplasm] -> proton [cytosol] + Repaglinide Acyl-Beta-D-Glucuronide [cytosol]

921. beta-glucuronidase reaction product export Repaglinide, periplasmatic
   Repaglinide [cytosol] -> Repaglinide [periplasm]

922. Repaglinide diffusion extracellular to periplasm
   Repaglinide [extracellular space] <-> Repaglinide [periplasm]

923. Riboflavin diffusion extracellular to periplasm
   Riboflavin [extracellular space] <-> Riboflavin [periplasm]

924. riboflavin transport in via proton symport reversible, periplasmatic
   proton [periplasm] + Riboflavin [periplasm] <-> proton [cytosol] + Riboflavin [cytosol]

925. D-ribose diffusion extracellular to periplasm
   D-ribose [extracellular space] <-> D-ribose [periplasm]

926. D-ribose transport via ABC system, periplasmatic, EC 3.6.3.17
   ATP [cytosol] + Water [cytosol] + D-ribose [periplasm] -> ADP [cytosol] + proton [cytosol] + hydrogenphosphate [cytosol] + D-ribose [cytosol]

927. D-ribose transport out via ABC system, periplasmatic
   ATP [cytosol] + Water [cytosol] + D-ribose [cytosol] -> ADP [cytosol] + proton [cytosol] + hydrogenphosphate [cytosol] + D-ribose [periplasm]

928. L-Rhamnose diffusion extracellular to periplasm
   L-Rhamnose [extracellular space] <-> L-Rhamnose [periplasm]

929. L-rhamnose transport via proton symport, periplasmatic
   proton [periplasm] + L-Rhamnose [periplasm] <-> proton [cytosol] + L-Rhamnose [cytosol]

930. SKF 104557 Carbamyl Glucuronide diffusion extracellular to periplasm
   SKF 104557 Carbamyl Glucuronide [extracellular space] <-> SKF 104557 Carbamyl Glucuronide [periplasm]

931. Glucuronate transport in via proton symport SKF 104557 Carbamyl Glucuronide, periplasmatic
   proton [periplasm] + SKF 104557 Carbamyl Glucuronide [periplasm] -> proton [cytosol] + SKF 104557 Carbamyl Glucuronide [cytosol]

932. beta-glucuronidase reaction product export SKF 104557  (N-Despropyl Ropinirole), periplasmatic
   SKF 104557 (N-Despropyl Ropinirole) [cytosol] -> SKF 104557 (N-Despropyl Ropinirole) [periplasm]

933. SKF 104557  (N-Despropyl Ropinirole) diffusion extracellular to periplasm
   SKF 104557 (N-Despropyl Ropinirole) [extracellular space] <-> SKF 104557 (N-Despropyl Ropinirole) [periplasm]

934. SKF 96990 Glucuronide diffusion extracellular to periplasm
   SKF 96990 Glucuronide [extracellular space] <-> SKF 96990 Glucuronide [periplasm]

935. Glucuronate transport in via proton symport SKF 96990 Glucuronide, periplasmatic
   proton [periplasm] + SKF 96990 Glucuronide [periplasm] -> proton [cytosol] + SKF 96990 Glucuronide [cytosol]

936. beta-glucuronidase reaction product export SKF 96990, periplasmatic
   SKF 96990 [cytosol] -> SKF 96990 [periplasm]

937. SKF 96990 diffusion extracellular to periplasm
   SKF 96990 [extracellular space] <-> SKF 96990 [periplasm]

938. SKF 89124 Glucuronide diffusion extracellular to periplasm
   SKF 89124 Glucuronide [extracellular space] <-> SKF 89124 Glucuronide [periplasm]

939. Glucuronate transport in via proton symport SKF 89124 Glucuronide, periplasmatic
   proton [periplasm] + SKF 89124 Glucuronide [periplasm] -> proton [cytosol] + SKF 89124 Glucuronide [cytosol]

940. beta-glucuronidase reaction product export Hydroxy Ropinirole, periplasmatic
   Hydroxy Ropinirole [cytosol] -> Hydroxy Ropinirole [periplasm]

941. Hydroxy Ropinirole diffusion extracellular to periplasm
   Hydroxy Ropinirole [extracellular space] <-> Hydroxy Ropinirole [periplasm]

942. rosuvastatin-glucuronide diffusion extracellular to periplasm
   rosuvastatin-glucuronide [extracellular space] <-> rosuvastatin-glucuronide [periplasm]

943. Glucuronate transport in via proton symport rosuvastatin-glucuronide, periplasmatic
   proton [periplasm] + rosuvastatin-glucuronide [periplasm] -> proton [cytosol] + rosuvastatin-glucuronide [cytosol]

944. beta-glucuronidase reaction product export rosuvastatin, periplasmatic
   rosuvastatin [cytosol] -> rosuvastatin [periplasm]

945. rosuvastatin diffusion extracellular to periplasm
   rosuvastatin [extracellular space] <-> rosuvastatin [periplasm]

946. R-6-Hydroxywarfarin Glucuronate diffusion extracellular to periplasm
   R-6-Hydroxywarfarin Glucuronate [extracellular space] <-> R-6-Hydroxywarfarin Glucuronate [periplasm]

947. Glucuronate transport in via proton symport R-6-Hydroxywarfarin Glucuronate, periplasmatic
   R-6-Hydroxywarfarin Glucuronate [periplasm] + proton [periplasm] -> R-6-Hydroxywarfarin Glucuronate [cytosol] + proton [cytosol]

948. beta-glucuronidase reaction product export R-6-Hydroxywarfarin, periplasmatic
   R-6-Hydroxywarfarin [cytosol] -> R-6-Hydroxywarfarin [periplasm]

949. R-6-Hydroxywarfarin diffusion extracellular to periplasm
   R-6-Hydroxywarfarin [extracellular space] <-> R-6-Hydroxywarfarin [periplasm]

950. R-7-Hydroxy Warfarin Glucuronate diffusion extracellular to periplasm
   R-7-Hydroxy Warfarin Glucuronate [extracellular space] <-> R-7-Hydroxy Warfarin Glucuronate [periplasm]

951. Glucuronate transport in via proton symport R-7-Hydroxy Warfarin Glucuronate, periplasmatic
   R-7-Hydroxy Warfarin Glucuronate [periplasm] + proton [periplasm] -> R-7-Hydroxy Warfarin Glucuronate [cytosol] + proton [cytosol]

952. beta-glucuronidase reaction product export R-7-Hydroxywarfarin, periplasmatic
   R-7-Hydroxywarfarin [cytosol] -> R-7-Hydroxywarfarin [periplasm]

953. R-7-Hydroxywarfarin diffusion extracellular to periplasm
   R-7-Hydroxywarfarin [extracellular space] <-> R-7-Hydroxywarfarin [periplasm]

954. R-8-Hydroxywarfarin Glucuronate diffusion extracellular to periplasm
   R-8-Hydroxywarfarin Glucuronate [extracellular space] <-> R-8-Hydroxywarfarin Glucuronate [periplasm]

955. Glucuronate transport in via proton symport R-8-Hydroxywarfarin Glucuronate, periplasmatic
   R-8-Hydroxywarfarin Glucuronate [periplasm] + proton [periplasm] -> R-8-Hydroxywarfarin Glucuronate [cytosol] + proton [cytosol]

956. beta-glucuronidase reaction product export R-8-Hydroxywarfarin, periplasmatic
   R-8-Hydroxywarfarin [cytosol] -> R-8-Hydroxywarfarin [periplasm]

957. R-8-Hydroxywarfarin diffusion extracellular to periplasm
   R-8-Hydroxywarfarin [extracellular space] <-> R-8-Hydroxywarfarin [periplasm]

958. Salicin diffusion extracellular to periplasm
   Salicin [extracellular space] <-> Salicin [periplasm]

959. salicin transport via PEP:Pyr PTS, periplasmatic
   Phosphoenolpyruvate [cytosol] + Salicin [periplasm] -> Pyruvate [cytosol] + Salicin 6-phosphate [cytosol]

960. D-glucitol diffusion extracellular to periplasm
   D-glucitol [extracellular space] <-> D-glucitol [periplasm]

961. D sorbitol transport via PEPPyr PTS, periplasmatic
   Phosphoenolpyruvate [cytosol] + D-glucitol [periplasm] -> Pyruvate [cytosol] + D-Sorbitol 6-phosphate [cytosol]

962. beta-glucuronidase reaction product export Sb-611855 (Intermediate Of M3), periplasmatic
   Sb-611855 (Intermediate Of M3) [cytosol] -> Sb-611855 (Intermediate Of M3) [periplasm]

963. Sb-611855 (Intermediate Of M3) diffusion extracellular to periplasm
   Sb-611855 (Intermediate Of M3) [extracellular space] <-> Sb-611855 (Intermediate Of M3) [periplasm]

964. beta-glucuronidase reaction product export Sb_Y (Intermediate Of M4), periplasmatic
   Sb_Y (Intermediate Of M4) [cytosol] -> Sb_Y (Intermediate Of M4) [periplasm]

965. Sb_Y (Intermediate Of M4) diffusion extracellular to periplasm
   Sb_Y (Intermediate Of M4) [extracellular space] <-> Sb_Y (Intermediate Of M4) [periplasm]

966. SCH 488128 diffusion extracellular to periplasm
   SCH 488128 [extracellular space] <-> SCH 488128 [periplasm]

967. Glucuronate transport in via proton symport SCH 488128, periplasmatic
   proton [periplasm] + SCH 488128 [periplasm] -> proton [cytosol] + SCH 488128 [cytosol]